AGORA2 Escherichia coli O111 H8 str CVM9574: Histidine metabolism
Organism: Escherichia coli O111 H8 str CVM9574
12 reactions and 9 genes.

1. ATP phosphoribosyltransferase, EC 2.4.2.17
   ATP + 5-Phospho-alpha-D-ribose 1-diphosphate → Diphosphate + 1-(5-Phosphoribosyl)-ATP  (cytosol)
   Genes: 1165943.3.3357_1.peg

2. phosphoribosyl-ATP pyrophosphatase, EC 3.6.1.31
   H2O + 1-(5-Phosphoribosyl)-ATP → H+ + Diphosphate + 1-(5-Phosphoribosyl)-AMP  (cytosol)
   Genes: 1165943.3.3350_5_4.peg

3. phosphoribosyl-AMP cyclohydrolase, EC 3.5.4.19
   H2O + 1-(5-Phosphoribosyl)-AMP → 1-(5-Phosphoribosyl)-5-[(5-phosphoribosylamino)methylideneamino]imidazole-4-carboxamide  (cytosol)
   Genes: 1165943.3.3350_5_4.peg

4. 1-(5-phosphoribosyl)-5-[(5-phosphoribosylamino)methylideneamino)imidazole-4-carboxamide isomerase, EC 5.3.1.16
   1-(5-Phosphoribosyl)-5-[(5-phosphoribosylamino)methylideneamino]imidazole-4-carboxamide ⇌ 5-[(5-phospho-1-deoxyribulos-1-ylamino)methylideneamino]-1-(5-phosphoribosyl)imidazole-4-carboxamide  (cytosol)
   Genes: 1165943.3.3352_6.peg

5. Imidazole-glycerol-3-phosphate synthase, EC 2.4.2.-
   L-glutamine + 5-[(5-phospho-1-deoxyribulos-1-ylamino)methylideneamino]-1-(5-phosphoribosyl)imidazole-4-carboxamide → 5-Amino-1-(5-Phospho-D-ribosyl)imidazole-4-carboxamide + D-erythro-1-(Imidazol-4-yl)glycerol 3-phosphate + L-glutamate + H+  (cytosol)
   Genes: 1165943.3.3353_7.peg

6. imidazoleglycerol-phosphate dehydratase, EC 4.2.1.19
   D-erythro-1-(Imidazol-4-yl)glycerol 3-phosphate → H2O + 3-(Imidazol-4-yl)-2-oxopropyl phosphate  (cytosol)
   Genes: 1165943.3.3354_11_8.peg

7. Histidinol-phosphate aminotransferase (EC 2.6.1.9)
   2-Oxoglutarate + L-Histidinol phosphate ⇌ L-glutamate + 3-(Imidazol-4-yl)-2-oxopropyl phosphate  (cytosol)
   Genes: 1165943.3.3355_9.peg

8. histidinol-phosphatase, EC 3.1.3.15
   H2O + L-Histidinol phosphate → L-Histidinol + phosphate  (cytosol)
   Genes: 1165943.3.3354_11_8.peg

9. histidinol dehydrogenase, EC 1.1.1.23
   H2O + L-Histidinol + 2 NAD+ → 3 H+ + L-histidine + 2 NADH  (cytosol)
   Genes: 1165943.3.3356_15.peg

10. L-histidinol:NAD+ oxidoreductase
   L-Histidinol + NAD+ ⇌ H+ + L-Histidinal + NADH  (cytosol)
   Genes: BC92_RS10095

11. L-histidinal:NAD+ oxidoreductase
   H2O + L-Histidinal + NAD+ → 2 H+ + L-histidine + NADH  (cytosol)
   Genes: BC92_RS10095

12. iad[c] amidohydrolase, EC 3.5.1.4
   H2O + Indole-3-acetamide → indole-3-acetate + Ammonium  (cytosol)
   Genes: BC92_RS04500